Biosynthesis of secondary metabolites - Ostrea edulis (European flat oyster) (part 2 of 2)
KEGG pathway oed01110
Organism: Ostrea edulis (European flat oyster) (Eukaryotes > Animals > other Protostomes > Mollusks)
Derived from the reference map by orthology, which does not show that the pathway is active here.

Further reactions:
- Phosphatidate <=> 1-Acyl-sn-glycerol 3-phosphate. Phosphatidate + CoA <=> 1-Acyl-sn-glycerol 3-phosphate + Acyl-CoA (R02241, EC 2.3.1.51). Catalysed by lysophosphatidate acyltransferase: 125679447, 125680544; lysocardiolipin and lysophospholipid acyltransferase: 125649031; lysophospholipid acyltransferase 1/2: 125683343; lysophosphatidic acid acyltransferase / lysophosphatidylinositol acyltransferase: 125674121; lysophosphatidiate acyltransferase: 125671118.
- 1,2-Diacyl-sn-glycerol <=> Phosphatidate. ATP + 1,2-Diacyl-sn-glycerol <=> ADP + Phosphatidate (R02240, EC 2.7.1.107). Catalysed by diacylglycerol kinase (ATP): 125646259, 125647937, 125659969, 125669797, 125677687.
- Links Triacylglycerol and 1,2-Diacyl-sn-glycerol. Triacylglycerol + CoA <=> 1,2-Diacyl-sn-glycerol + Acyl-CoA (R02251, EC 2.3.1.20). Catalysed by diacylglycerol O-acyltransferase 1: 125652879.
- Phosphatidylcholine <=> (9Z,12Z,15Z)-Octadecatrienoic acid. Phosphatidylcholine + H2O <=> 1-Acyl-sn-glycero-3-phosphocholine + (9Z,12Z,15Z)-Octadecatrienoic acid (R07859, EC 3.1.1.4). Catalysed by secretory phospholipase A2: 125650868, 125651870, 125664893, 125667014, 125671808, 125675339; cytosolic phospholipase A2: 125658004, 125678675; calcium-independent phospholipase A2: 125672180.
- Phosphatidylethanolamine <=> 1,2-Diacyl-sn-glycerol. Phosphatidylethanolamine + H2O <=> 1,2-Diacyl-sn-glycerol + Ethanolamine phosphate (R02052, EC 3.1.4.62). Catalysed by ceramide phosphoethanolamine synthase / phosphatidylethanolamine phospholipase C: 125682006, 130053973.
- Phosphatidylethanolamine <=> Phosphatidyl-N-methylethanolamine. S-Adenosyl-L-methionine + Phosphatidylethanolamine <=> S-Adenosyl-L-homocysteine + Phosphatidyl-N-methylethanolamine (R02056, EC 2.1.1.17). Catalysed by phosphatidylethanolamine/phosphatidyl-N-methylethanolamine N-methyltransferase: 125662621.
- Phosphatidyl-N-methylethanolamine <=> Phosphatidyl-N-dimethylethanolamine. S-Adenosyl-L-methionine + Phosphatidyl-N-methylethanolamine <=> S-Adenosyl-L-homocysteine + Phosphatidyl-N-dimethylethanolamine (R03424, EC 2.1.1.71). Catalysed by phosphatidylethanolamine/phosphatidyl-N-methylethanolamine N-methyltransferase: 125662621.
- Phosphatidyl-N-dimethylethanolamine <=> Phosphatidylcholine. S-Adenosyl-L-methionine + Phosphatidyl-N-dimethylethanolamine <=> S-Adenosyl-L-homocysteine + Phosphatidylcholine (R01320, EC 2.1.1.71). Catalysed by phosphatidylethanolamine/phosphatidyl-N-methylethanolamine N-methyltransferase: 125662621.
- Phosphatidylethanolamine <=> 1,2-Diacyl-sn-glycerol. CDP-ethanolamine + 1,2-Diacyl-sn-glycerol <=> CMP + Phosphatidylethanolamine (R02057, EC 2.7.8.1). Catalysed by ethanolaminephosphotransferase: 125671517; choline/ethanolamine phosphotransferase: 125646068.
- Phosphatidylserine <=> Phosphatidylethanolamine. Phosphatidylethanolamine + L-Serine <=> Phosphatidylserine + Ethanolamine (R07376, EC 2.7.8.29). Catalysed by phosphatidylserine synthase 2: 125683829.
- ADP <=> ATP. ATP + NDP <=> ADP + Nucleoside triphosphate (R00331, EC 2.7.4.6). Catalysed by nucleoside-diphosphate kinase: 125650558, 125681328, 130050353; adenylate/nucleoside-diphosphate kinase: 125674409.
- L-Ornithine <=> L-Glutamate 5-semialdehyde. L-Ornithine + 2-Oxoglutarate <=> L-Glutamate 5-semialdehyde + L-Glutamate (R00667, EC 2.6.1.13). Catalysed by ornithine--oxo-acid transaminase: 125659336.
- L-Glutamate 5-semialdehyde <=> L-Glutamyl 5-phosphate. L-Glutamate 5-semialdehyde + Orthophosphate + NADP+ <=> L-Glutamyl 5-phosphate + NADPH + H+ (R03313, EC 1.2.1.41). Catalysed by delta-1-pyrroline-5-carboxylate synthetase: 125668359.
- L-Ornithine <=> Putrescine. L-Ornithine <=> Putrescine + CO2 (R00670, EC 4.1.1.17). Catalysed by ornithine decarboxylase: 125668758.
- S-Adenosylmethioninamine + Putrescine <=> Spermidine. S-Adenosylmethioninamine + Putrescine <=> 5'-Methylthioadenosine + Spermidine (R01920, EC 2.5.1.16). Catalysed by spermidine synthase: 125664402, 125674749.
- sn-Glycerol 3-phosphate <=> Glycerone phosphate. sn-Glycerol 3-phosphate + NAD+ <=> Glycerone phosphate + NADH + H+ (R00842, EC 1.1.1.8). Catalysed by glycerol-3-phosphate dehydrogenase (NAD+): 125646210, 125646236.
- sn-Glycerol 3-phosphate <=> Glycerone phosphate. sn-Glycerol 3-phosphate + FAD <=> Glycerone phosphate + FADH2 (R00848, EC 1.1.5.3). Catalysed by glycerol-3-phosphate dehydrogenase: 125679701.
- sn-Glycerol 3-phosphate <=> 1-Acyl-sn-glycerol 3-phosphate. sn-Glycerol 3-phosphate + Acyl-CoA <=> 1-Acyl-sn-glycerol 3-phosphate + CoA (R00851, EC 2.3.1.15). Catalysed by glycerol-3-phosphate O-acyltransferase 1/2: 125660443; glycerol-3-phosphate O-acyltransferase 3/4: 125658331.
- D-Ribulose 5-phosphate <=> D-Xylulose 5-phosphate (R01529, EC 5.1.3.1). Catalysed by ribulose-phosphate 3-epimerase: 125648008.
- 4-Hydroxy-3-polyprenylbenzoate <=> 3,4-Dihydroxy-5-polyprenylbenzoate. 4-Hydroxy-3-polyprenylbenzoate + 2 Reduced [2Fe-2S] ferredoxin + Oxygen + 2 H+ <=> 3,4-Dihydroxy-5-polyprenylbenzoate + 2 Oxidized [2Fe-2S] ferredoxin + H2O (R08770, EC 1.14.15.45). Catalysed by 4-hydroxy-3-polyprenylbenzoate 5-hydroxylase / 2-methoxy-6-polyprenylphenol 4-hydroxylase: 125652414.
- 3,4-Dihydroxy-5-polyprenylbenzoate <=> 3-Methoxy-4-hydroxy-5-polyprenylbenzoate. 3,4-Dihydroxy-5-polyprenylbenzoate + S-Adenosyl-L-methionine <=> 3-Methoxy-4-hydroxy-5-polyprenylbenzoate + S-Adenosyl-L-homocysteine (R08771, EC 2.1.1.114). Catalysed by polyprenyldihydroxybenzoate methyltransferase / 3-demethylubiquinol 3-O-methyltransferase: 125674890, 125675867.
- 3-Methoxy-4-hydroxy-5-polyprenylbenzoate <=> 2-Polyprenyl-6-methoxyphenol. 3-Methoxy-4-hydroxy-5-polyprenylbenzoate <=> 2-Polyprenyl-6-methoxyphenol + CO2 (R08772, EC 4.1.1.130). Catalysed by 4-hydroxy-3-methoxy-5-polyprenylbenzoate decarboxylase: 125678968.
- 2-Polyprenyl-6-methoxyphenol <=> 2-Polyprenyl-6-methoxy-1,4-benzoquinone. 2-Polyprenyl-6-methoxyphenol + Oxygen <=> 2-Polyprenyl-6-methoxy-1,4-benzoquinone + H2O (R08773, EC 1.14.13.-). Catalysed by 4-hydroxy-3-polyprenylbenzoate 5-hydroxylase / 2-methoxy-6-polyprenylphenol 4-hydroxylase: 125652414.
- 2-Polyprenyl-6-methoxy-1,4-benzoquinone <=> 2-Polyprenyl-3-methyl-6-methoxy-1,4-benzoquinone. 2-Polyprenyl-6-methoxy-1,4-benzoquinone + S-Adenosyl-L-methionine <=> 2-Polyprenyl-3-methyl-6-methoxy-1,4-benzoquinone + S-Adenosyl-L-homocysteine (R08774). Catalysed by 2-methoxy-6-polyprenyl-1,4-benzoquinol methylase: 125649553.
- 2-Polyprenyl-3-methyl-6-methoxy-1,4-benzoquinone <=> 2-Polyprenyl-3-methyl-5-hydroxy-6-methoxy-1,4-benzoquinone. 2-Polyprenyl-3-methyl-6-methoxy-1,4-benzoquinone + Reduced acceptor + Oxygen <=> 2-Polyprenyl-3-methyl-5-hydroxy-6-methoxy-1,4-benzoquinone + Acceptor + H2O (R08775, EC 1.14.13.-). Catalysed by 3-demethoxyubiquinol 3-hydroxylase: 125668131.
- 2-Polyprenyl-3-methyl-5-hydroxy-6-methoxy-1,4-benzoquinone <=> Ubiquinone. 2-Polyprenyl-3-methyl-5-hydroxy-6-methoxy-1,4-benzoquinone + S-Adenosyl-L-methionine <=> Ubiquinone + S-Adenosyl-L-homocysteine (R08781, EC 2.1.1.64). Catalysed by polyprenyldihydroxybenzoate methyltransferase / 3-demethylubiquinol 3-O-methyltransferase: 125674890, 125675867.
- 2-Polyprenyl-3-methyl-6-methoxy-1,4-benzoquinone <=> 2-Polyprenyl-3-methyl-5-hydroxy-6-methoxy-1,4-benzoquinone. 2-Polyprenyl-3-methyl-6-methoxy-1,4-benzoquinone + NADH + Oxygen <=> 2-Polyprenyl-3-methyl-5-hydroxy-6-methoxy-1,4-benzoquinone + NAD+ + H2O (R13408, EC 1.14.13.253). Catalysed by 3-demethoxyubiquinone 3-hydroxylase (NADH): 125668131.
- D-Fructose 6-phosphate <=> D-Fructose 1,6-bisphosphate. ATP + D-Fructose 6-phosphate <=> ADP + D-Fructose 1,6-bisphosphate (R00756, EC 2.7.1.11). Catalysed by 6-phosphofructokinase 1: 125683091.
- D-Fructose 1,6-bisphosphate <=> Glycerone phosphate + D-Glyceraldehyde 3-phosphate (R01068, EC 4.1.2.13). Catalysed by fructose-bisphosphate aldolase, class I: 125674800, 125674823.
- D-Glyceraldehyde 3-phosphate <=> Glycerone phosphate (R01015, EC 5.3.1.1). Catalysed by triosephosphate isomerase (TIM): 125663577.
- D-Glyceraldehyde 3-phosphate <=> 3-Phospho-D-glyceroyl phosphate. D-Glyceraldehyde 3-phosphate + Orthophosphate + NAD+ <=> 3-Phospho-D-glyceroyl phosphate + NADH + H+ (R01061, EC 1.2.1.12). Catalysed by glyceraldehyde 3-phosphate dehydrogenase (phosphorylating): 125672062.
- D-Glyceraldehyde 3-phosphate + D-Fructose 6-phosphate <=> D-Erythrose 4-phosphate + D-Xylulose 5-phosphate. D-Fructose 6-phosphate + D-Glyceraldehyde 3-phosphate <=> D-Erythrose 4-phosphate + D-Xylulose 5-phosphate (R01067, EC 2.2.1.1). Catalysed by transketolase: 125655284, 125681589.
- D-Glyceraldehyde 3-phosphate + Sedoheptulose 7-phosphate <=> D-Xylulose 5-phosphate + D-Ribose 5-phosphate. Sedoheptulose 7-phosphate + D-Glyceraldehyde 3-phosphate <=> D-Ribose 5-phosphate + D-Xylulose 5-phosphate (R01641, EC 2.2.1.1). Catalysed by transketolase: 125655284, 125681589.
- D-Ribose 5-phosphate <=> 5-Phospho-alpha-D-ribose 1-diphosphate. ATP + D-Ribose 5-phosphate <=> AMP + 5-Phospho-alpha-D-ribose 1-diphosphate (R01049, EC 2.7.6.1). Catalysed by ribose-phosphate pyrophosphokinase: 125679745.
- D-Ribose 5-phosphate <=> D-Ribulose 5-phosphate (R01056, EC 5.3.1.6). Catalysed by ribose 5-phosphate isomerase A: 125678134.
- D-Glyceraldehyde 3-phosphate + Sedoheptulose 7-phosphate <=> D-Erythrose 4-phosphate + D-Fructose 6-phosphate. Sedoheptulose 7-phosphate + D-Glyceraldehyde 3-phosphate <=> D-Erythrose 4-phosphate + D-Fructose 6-phosphate (R08575, EC 2.2.1.2). Catalysed by transaldolase: 125674256.
- D-Fructose 6-phosphate <=> D-Fructose 1,6-bisphosphate. D-Fructose 1,6-bisphosphate + H2O <=> D-Fructose 6-phosphate + Orthophosphate (R00762, EC 3.1.3.11). Catalysed by fructose-1,6-bisphosphatase I: 125650940.
- L-2-Aminoadipate <=> 2-Oxoadipate. L-2-Aminoadipate + 2-Oxoglutarate <=> 2-Oxoadipate + L-Glutamate (R01939, EC 2.6.1.39). Catalysed by kynurenine/2-aminoadipate aminotransferase: 125668381, 125668386.
- 2-Oxoadipate <=> Glutaryl-CoA. 2-Oxoadipate + CoA + NAD+ <=> Glutaryl-CoA + CO2 + NADH + H+ (R01933, EC 1.2.1.-). Catalysed by dihydrolipoyl dehydrogenase: 125655615; 2-oxoglutarate dehydrogenase E2 component (dihydrolipoamide succinyltransferase): 125651567; 2-oxoadipate dehydrogenase E1 component: 125649500.
- Glutaryl-CoA <=> Crotonoyl-CoA. Glutaryl-CoA + Electron-transferring flavoprotein <=> Crotonoyl-CoA + Reduced electron-transferring flavoprotein + CO2 (R02488, EC 1.3.8.6). Catalysed by glutaryl-CoA dehydrogenase: 125670276.
- L-2-Aminoadipate 6-semialdehyde <=> N6-(L-1,3-Dicarboxypropyl)-L-lysine. N6-(L-1,3-Dicarboxypropyl)-L-lysine + NAD+ + H2O <=> L-Glutamate + L-2-Aminoadipate 6-semialdehyde + NADH + H+ (R02313, EC 1.5.1.9). Catalysed by alpha-aminoadipic semialdehyde synthase: 130048327.
- N6-(L-1,3-Dicarboxypropyl)-L-lysine <=> L-Lysine. N6-(L-1,3-Dicarboxypropyl)-L-lysine + NADP+ + H2O <=> L-Lysine + 2-Oxoglutarate + NADPH + H+ (R00716, EC 1.5.1.8). Catalysed by alpha-aminoadipic semialdehyde synthase: 130048327.
- L-2-Aminoadipate <=> L-2-Aminoadipate 6-semialdehyde. L-2-Aminoadipate 6-semialdehyde + NAD+ + H2O <=> L-2-Aminoadipate + NADH + H+ (R03102, EC 1.2.1.31). Catalysed by aldehyde dehydrogenase family 7 member A1: 125650949.
- L-2-Aminoadipate <=> L-2-Aminoadipate 6-semialdehyde. L-2-Aminoadipate 6-semialdehyde + NADP+ + H2O <=> L-2-Aminoadipate + NADPH + H+ (R03103, EC 1.2.1.31). Catalysed by aldehyde dehydrogenase family 7 member A1: 125650949.
- Cephalosporin C <=> (7R)-7-(5-Carboxy-5-oxopentanoyl)aminocephalosporinate. Cephalosporin C + H2O + Oxygen <=> (7R)-7-(5-Carboxy-5-oxopentanoyl)aminocephalosporinate + Ammonia + Hydrogen peroxide (R07400, EC 1.4.3.3). Catalysed by D-amino-acid oxidase: 125653676, 125670923.
- S-Adenosyl-L-methionine <=> S-Adenosylmethioninamine. S-Adenosyl-L-methionine + H+ <=> S-Adenosylmethioninamine + CO2 (R00178, EC 4.1.1.50). Catalysed by S-adenosylmethionine decarboxylase: 125675493.
- L-Arginine <=> Urea + L-Ornithine. L-Arginine + H2O <=> L-Ornithine + Urea (R00551, EC 3.5.3.1). Catalysed by arginase: 125650739.
- L-Arginine <=> L-Citrulline. 2 L-Arginine + 4 Oxygen + 3 NADPH + 3 H+ <=> 2 Nitric oxide + 2 L-Citrulline + 3 NADP+ + 4 H2O (R00557, EC 1.14.13.39). Catalysed by nitric-oxide synthase, brain: 125657878.
- Propanoyl-CoA <=> (S)-Methylmalonyl-CoA. ATP + Propanoyl-CoA + HCO3- <=> ADP + Orthophosphate + (S)-Methylmalonyl-CoA (R01859, EC 6.4.1.3). Catalysed by propionyl-CoA carboxylase alpha subunit: 125658767; propionyl-CoA carboxylase beta subunit: 130050365.
- Isocitrate <=> 2-Oxoglutarate. Isocitrate + NAD+ <=> 2-Oxoglutarate + CO2 + NADH + H+ (R00709, EC 1.1.1.41). Catalysed by isocitrate dehydrogenase (NAD+): 125650201, 125657114, 125680764.
- Isocitrate <=> Oxalosuccinate. Isocitrate + NADP+ <=> Oxalosuccinate + NADPH + H+ (R01899, EC 1.1.1.42). Catalysed by isocitrate dehydrogenase: 125646637, 125648050.
- Oxalosuccinate <=> 2-Oxoglutarate. Oxalosuccinate <=> 2-Oxoglutarate + CO2 (R00268, EC 1.1.1.42). Catalysed by isocitrate dehydrogenase: 125646637, 125648050.
- (S)-Malate <=> Fumarate. (S)-Malate <=> Fumarate + H2O (R01082, EC 4.2.1.2). Catalysed by fumarate hydratase, class I: 125663714; fumarate hydratase, class II: 125650081.
- D-Glucose 1-phosphate <=> alpha-D-Glucose 6-phosphate (R00959, EC 5.4.2.2). Catalysed by phosphoglucomutase: 125670310; phosphoglucomutase / phosphopentomutase: 125680601.
- alpha-D-Glucose 6-phosphate <=> beta-D-Glucose 6-phosphate (R02739, EC 5.1.3.15, 5.3.1.9). Catalysed by glucose-6-phosphate 1-epimerase: 125649822; glucose-6-phosphate isomerase: 125682999.
- beta-D-Glucose 6-phosphate <=> D-Glucono-1,5-lactone 6-phosphate. beta-D-Glucose 6-phosphate + NADP+ <=> D-Glucono-1,5-lactone 6-phosphate + NADPH + H+ (R02736, EC 1.1.1.363, 1.1.1.49). Catalysed by glucose-6-phosphate 1-dehydrogenase: 125654628; hexose-6-phosphate dehydrogenase: 125647600.
- D-Glucono-1,5-lactone 6-phosphate <=> 6-Phospho-D-gluconate. D-Glucono-1,5-lactone 6-phosphate + H2O <=> 6-Phospho-D-gluconate (R02035, EC 3.1.1.31). Catalysed by 6-phosphogluconolactonase: 125681533; hexose-6-phosphate dehydrogenase: 125647600.
- 6-Phospho-D-gluconate <=> D-Ribulose 5-phosphate. 6-Phospho-D-gluconate + NADP+ <=> D-Ribulose 5-phosphate + CO2 + NADPH + H+ (R01528, EC 1.1.1.44). Catalysed by 6-phosphogluconate dehydrogenase: 125663703.
- 6-Phospho-D-gluconate <=> D-Ribulose 5-phosphate. 6-Phospho-D-gluconate + NAD+ <=> D-Ribulose 5-phosphate + CO2 + NADH + H+ (R10221, EC 1.1.1.343). Catalysed by 6-phosphogluconate dehydrogenase: 125663703.
- beta-D-Glucose 6-phosphate <=> D-Glucono-1,5-lactone 6-phosphate. beta-D-Glucose 6-phosphate + NAD+ <=> D-Glucono-1,5-lactone 6-phosphate + NADH + H+ (R10907, EC 1.1.1.363). Catalysed by glucose-6-phosphate 1-dehydrogenase: 125654628.
- alpha-D-Glucose 6-phosphate <=> beta-D-Fructose 6-phosphate (R02740, EC 5.3.1.9). Catalysed by glucose-6-phosphate isomerase: 125682999.
- alpha-D-Glucose 6-phosphate <=> D-Fructose 6-phosphate (R13199, EC 5.3.1.9). Catalysed by glucose-6-phosphate isomerase: 125682999.
- D-Glucose 1-phosphate <=> D-Glucose 6-phosphate (R08639, EC 5.4.2.2). Catalysed by phosphoglucomutase: 125670310.
- D-Glucose 6-phosphate <=> D-Glucose. ATP + D-Glucose <=> ADP + D-Glucose 6-phosphate (R00299, EC 2.7.1.1). Catalysed by hexokinase: 125658413, 125659467, 125659469.
- D-Glucono-1,5-lactone <=> D-Gluconic acid. D-Glucono-1,5-lactone + H2O <=> D-Gluconic acid (R01519, EC 3.1.1.17). Catalysed by gluconolactonase: 125671880, 125671881, 125671882.
- D-Gluconic acid <=> 6-Phospho-D-gluconate. ATP + D-Gluconic acid <=> ADP + 6-Phospho-D-gluconate (R01737, EC 2.7.1.12). Catalysed by gluconokinase: 125652023.
- D-Glucose 6-phosphate <=> D-Glucose. D-Glucose 6-phosphate + H2O <=> D-Glucose + Orthophosphate (R00303, EC 3.1.3.9). Catalysed by glucose-6-phosphatase: 125676218.
- D-Glucose 6-phosphate <=> D-Fructose 6-phosphate (R00771, EC 5.3.1.9). Catalysed by glucose-6-phosphate isomerase: 125682999.
- D-Glucose 6-phosphate <=> 1D-myo-Inositol 3-phosphate (R07324, EC 5.5.1.4). Catalysed by myo-inositol-1-phosphate synthase: 125648550.
- 1D-myo-Inositol 3-phosphate <=> myo-Inositol. 1D-myo-Inositol 3-phosphate + H2O <=> myo-Inositol + Orthophosphate (R01187, EC 3.1.3.25). Catalysed by myo-inositol-1(or 4)-monophosphatase: 125660412.
- myo-Inositol <=> 2,4,6/3,5-Pentahydroxycyclohexanone. myo-Inositol + NAD+ <=> 2,4,6/3,5-Pentahydroxycyclohexanone + NADH + H+ (R01183, EC 1.1.1.18). Catalysed by myo-inositol 2-dehydrogenase / D-chiro-inositol 1-dehydrogenase: 125665201.
- Starch <=> D-Glucose 1-phosphate. Starch + Orthophosphate <=> Amylose + D-Glucose 1-phosphate (R02111, EC 2.4.1.1). Catalysed by glycogen phosphorylase: 125649721, 125677728; glycogen debranching enzyme: 125671502.
- Starch <=> Maltose + Dextrin. Starch <=> Dextrin + Maltose (R02112, EC 3.2.1.1). Catalysed by alpha-amylase: 125666035, 125671386, 125680218, 125681244, 125682245, 125683520.
- Maltodextrin <=> Maltose. Maltodextrin + H2O <=> Maltose (R11262, EC 3.2.1.1). Catalysed by alpha-amylase: 125666035, 125671386, 125680218, 125681244, 125682245, 125683520.
- alpha,alpha-Trehalose <=> D-Glucose. alpha,alpha-Trehalose + H2O <=> 2 D-Glucose (R00010, EC 3.2.1.28). Catalysed by alpha,alpha-trehalase: 125681166.
- Succinate <=> Succinyl-CoA. GTP + Succinate + CoA <=> GDP + Orthophosphate + Succinyl-CoA (R00432, EC 6.2.1.4). Catalysed by succinyl-CoA synthetase alpha subunit: 125658234; succinyl-CoA synthetase beta subunit: 125653956, 125659158.
- Succinate <=> Succinyl-CoA. ITP + Succinate + CoA <=> IDP + Orthophosphate + Succinyl-CoA (R00727, EC 6.2.1.4). Catalysed by succinyl-CoA synthetase alpha subunit: 125658234; succinyl-CoA synthetase beta subunit: 125653956, 125659158.
- Succinate <=> Fumarate. Quinone + Succinate <=> Hydroquinone + Fumarate (R02164, EC 1.3.5.1). Catalysed by succinate dehydrogenase (ubiquinone) flavoprotein subunit: 125645684; succinate dehydrogenase (ubiquinone) iron-sulfur subunit: 125676619; succinate dehydrogenase (ubiquinone) cytochrome b560 subunit: 125680822; succinate dehydrogenase (ubiquinone) membrane anchor subunit: 125658045.
- L-Threonine <=> 2-Oxobutanoate. L-Threonine <=> 2-Oxobutanoate + Ammonia (R00996, EC 4.3.1.19). Catalysed by threonine dehydratase: 125670165; L-serine/L-threonine ammonia-lyase: 125649382.
- Fe-coproporphyrin III <=> Coproporphyrin III. Fe-coproporphyrin III + 2 H+ <=> Coproporphyrin III + Fe2+ (R11329, EC 4.99.1.9). Catalysed by protoporphyrin/coproporphyrin ferrochelatase: 125662127.
- Aminofructose 6-phosphate <=> Iminoerythrose 4-phosphate. Aminofructose 6-phosphate + D-Ribose 5-phosphate <=> Iminoerythrose 4-phosphate + Sedoheptulose 7-phosphate (R06590, EC 2.2.1.1). Catalysed by transketolase: 125655284, 125681589.
- AMP <=> ADP. ADP + H2O <=> AMP + Orthophosphate (R00122, EC 3.6.1.5). Catalysed by apyrase: 125657546.
- AMP <=> ADP. ATP + AMP <=> 2 ADP (R00127, EC 2.7.4.3). Catalysed by adenylate kinase: 125645680, 125649024, 125679674; adenylate kinase: 125649104; adenylate/nucleoside-diphosphate kinase: 125674409.
- AMP <=> IMP. AMP + H2O <=> IMP + Ammonia (R00181, EC 3.5.4.6). Catalysed by AMP deaminase: 125679201.
- IMP <=> 1-(5'-Phosphoribosyl)-5-formamido-4-imidazolecarboxamide. IMP + H2O <=> 1-(5'-Phosphoribosyl)-5-formamido-4-imidazolecarboxamide (R01127, EC 3.5.4.10). Catalysed by phosphoribosylaminoimidazolecarboxamide formyltransferase / IMP cyclohydrolase: 125647959.
- IMP <=> Xanthosine 5'-phosphate. IMP + NAD+ + H2O <=> Xanthosine 5'-phosphate + NADH + H+ (R01130, EC 1.1.1.205). Catalysed by IMP dehydrogenase: 125653959, 125662768, 125677353.
- Xanthosine 5'-phosphate <=> Xanthine. Xanthosine 5'-phosphate + Diphosphate <=> Xanthine + 5-Phospho-alpha-D-ribose 1-diphosphate (R02142, EC 2.4.2.8). Catalysed by hypoxanthine phosphoribosyltransferase: 125666261.
- Xanthosine 5'-phosphate <=> Xanthosine. Xanthosine 5'-phosphate + H2O <=> Xanthosine + Orthophosphate (R02719, EC 3.1.3.5). Catalysed by 5'-nucleotidase: 125650963, 125658103, 125660384, 125671996; 5'-nucleotidase: 125673659, 125673816, 125675588.
- Xanthosine <=> Xanthine. Xanthosine + Orthophosphate <=> Xanthine + alpha-D-Ribose 1-phosphate (R02297, EC 2.4.2.1). Catalysed by purine-nucleoside phosphorylase: 125670754.
- AMP <=> ADP. Nucleoside triphosphate + AMP <=> NDP + ADP (R00333, EC 2.7.4.10). Catalysed by nucleoside-triphosphate--adenylate kinase: 125671488.
- L-Asparagine <=> L-Aspartate. L-Asparagine + H2O <=> L-Aspartate + Ammonia (R00485, EC 3.5.1.1). Catalysed by L-asparaginase / beta-aspartyl-peptidase: 125650416.
- Sulfate <=> Adenylyl sulfate. ATP + Sulfate <=> Diphosphate + Adenylyl sulfate (R00529, EC 2.7.7.4). Catalysed by 3'-phosphoadenosine 5'-phosphosulfate synthase: 125670523.
- L-Asparagine <=> L-Aspartate. ATP + L-Aspartate + L-Glutamine + H2O <=> AMP + Diphosphate + L-Asparagine + L-Glutamate (R00578, EC 6.3.5.4). Catalysed by asparagine synthase (glutamine-hydrolysing): 125666728.
- N-Acetylornithine <=> L-Ornithine. N-Acetylornithine + H2O <=> Acetate + L-Ornithine (R00669, EC 3.5.1.14). Catalysed by aminoacylase: 130048341.
- Ethanol <=> Acetaldehyde. Ethanol + NAD+ <=> Acetaldehyde + NADH + H+ (R00754, EC 1.1.1.1). Catalysed by S-(hydroxymethyl)glutathione dehydrogenase / alcohol dehydrogenase: 125668510, 125668511.
- 5-Phosphoribosylamine <=> 5-Phospho-alpha-D-ribose 1-diphosphate. 5-Phosphoribosylamine + Diphosphate + L-Glutamate <=> L-Glutamine + 5-Phospho-alpha-D-ribose 1-diphosphate + H2O (R01072, EC 2.4.2.14). Catalysed by amidophosphoribosyltransferase: 125658410, 125682090.
- L-Leucine <=> 4-Methyl-2-oxopentanoate. L-Leucine + 2-Oxoglutarate <=> 4-Methyl-2-oxopentanoate + L-Glutamate (R01090, EC 2.6.1.42). Catalysed by branched-chain amino acid aminotransferase: 125683015.
- Butanoyl-CoA <=> Crotonoyl-CoA. Butanoyl-CoA + FAD <=> FADH2 + Crotonoyl-CoA (R01175, EC 1.3.3.6, 1.3.8.1, 1.3.8.7). Catalysed by acyl-CoA oxidase: 125646276, 125654647, 125664956, 125683853, 125683854, 125683855; butyryl-CoA dehydrogenase: 125664097; acyl-CoA dehydrogenase: 125681337; short-chain 2-methylacyl-CoA dehydrogenase: 125659030.
- alpha-D-Glucose <=> beta-D-Glucose (R01602, EC 5.1.3.3). Catalysed by aldose 1-epimerase: 125649728, 125650406, 125652559, 125652631, 125658994, 125663553, 125663573, 125663575.
- beta-D-Glucose <=> beta-D-Glucose 6-phosphate. ATP + beta-D-Glucose <=> ADP + beta-D-Glucose 6-phosphate (R01600, EC 2.7.1.1). Catalysed by hexokinase: 125658413, 125659467, 125659469.
- beta-D-Glucose <=> beta-D-Glucose 6-phosphate. beta-D-Glucose + ADP <=> beta-D-Glucose 6-phosphate + AMP (R09086, EC 2.7.1.147). Catalysed by ADP-dependent glucokinase: 125650422, 125651907.
- alpha-D-Glucose <=> alpha-D-Glucose 6-phosphate. ATP + alpha-D-Glucose <=> ADP + alpha-D-Glucose 6-phosphate (R01786, EC 2.7.1.1). Catalysed by hexokinase: 125658413, 125659467, 125659469.
- (S)-3-Hydroxybutanoyl-CoA <=> Acetoacetyl-CoA. (S)-3-Hydroxybutanoyl-CoA + NAD+ <=> Acetoacetyl-CoA + NADH + H+ (R01975, EC 1.1.1.35). Catalysed by 3-hydroxyacyl-CoA dehydrogenase: 125670316; enoyl-CoA hydratase / 3-hydroxyacyl-CoA dehydrogenase / 3,2-trans-enoyl-CoA isomerase: 125665228.
- 2-Hexaprenyl-3-methyl-5-hydroxy-6-methoxy-1,4-benzoquinone <=> Ubiquinone-6. 2-Hexaprenyl-3-methyl-5-hydroxy-6-methoxy-1,4-benzoquinone + S-Adenosyl-L-methionine <=> Ubiquinone-6 + S-Adenosyl-L-homocysteine (R02175, EC 2.1.1.64). Catalysed by polyprenyldihydroxybenzoate methyltransferase / 3-demethylubiquinol 3-O-methyltransferase: 125674890, 125675867.
- Bilirubin <=> Bilirubin beta-diglucuronide. 2 UDP-glucuronate + Bilirubin <=> 2 UDP + Bilirubin beta-diglucuronide (R02389, EC 2.4.1.17). Catalysed by glucuronosyltransferase: 125647018, 125683857, 125683858.
- Bilirubin beta-diglucuronide <=> D-Urobilinogen. Bilirubin beta-diglucuronide + 2 H2O + 3 Reduced acceptor <=> D-Urobilinogen + 2 D-Glucuronate + 3 Acceptor (R04979, EC 3.2.1.31). Catalysed by beta-glucuronidase: 125662619.
- Bilirubin <=> Biliverdin. Bilirubin + NAD+ <=> Biliverdin + NADH + H+ (R02391, EC 1.3.1.24). Catalysed by biliverdin reductase: 125677472.
- Bilirubin <=> Biliverdin. Bilirubin + NADP+ <=> Biliverdin + NADPH + H+ (R02393, EC 1.3.1.24). Catalysed by biliverdin reductase: 125677472.
- Prunasin <=> Mandelonitrile. Prunasin + H2O <=> Mandelonitrile + D-Glucose (R02558, EC 3.2.1.21). Catalysed by beta-glucosidase: 125674036, 125676010.
- Long-chain acyl-CoA <=> Long-chain fatty acid. Long-chain acyl-CoA + H2O <=> Long-chain fatty acid + CoA (R09450, EC 3.1.2.2). Catalysed by acyl-coenzyme A thioesterase 1/2/4: 125652745, 130055077.
- Long-chain acyl-CoA <=> Long-chain alcohol. Long-chain acyl-CoA + 2 NADPH + 2 H+ <=> Long-chain alcohol + 2 NADP+ + CoA (R10104, EC 1.2.1.84). Catalysed by alcohol-forming fatty acyl-CoA reductase: 125683156, 125683759.
- Prunasin <=> Amygdalin. Prunasin + D-Glucose <=> Amygdalin + H2O (R02985, EC 3.2.1.21). Catalysed by beta-glucosidase: 125674036, 125676010.
- (S)-3-Hydroxybutanoyl-CoA <=> Crotonoyl-CoA. (S)-3-Hydroxybutanoyl-CoA <=> Crotonoyl-CoA + H2O (R03026, EC 4.2.1.17). Catalysed by enoyl-CoA hydratase: 125668655; enoyl-CoA hydratase / 3-hydroxyacyl-CoA dehydrogenase / 3,2-trans-enoyl-CoA isomerase: 125665228; enoyl-CoA hydratase / long-chain 3-hydroxyacyl-CoA dehydrogenase: 130054403.
- (S)-2-Methylbutanoyl-CoA <=> 2-Methylbut-2-enoyl-CoA. (S)-2-Methylbutanoyl-CoA + Acceptor <=> 2-Methylbut-2-enoyl-CoA + Reduced acceptor (R03172, EC 1.3.8.1, 1.3.8.5, 1.3.8.7). Catalysed by butyryl-CoA dehydrogenase: 125664097; acyl-CoA dehydrogenase: 125681337; short-chain 2-methylacyl-CoA dehydrogenase: 125659030.
- Links (S)-2-Methylbutanoyl-CoA and CoA. (S)-2-Methylbutanoyl-CoA + Enzyme N6-(dihydrolipoyl)lysine <=> CoA + [Dihydrolipoyllysine-residue (2-methylpropanoyl)transferase] S-(2-methylbutanoyl)dihydrolipoyllysine (R03174, EC 2.3.1.168). Catalysed by 2-oxoisovalerate dehydrogenase E2 component (dihydrolipoyl transacylase): 125671513.
- Lathosterol <=> 5alpha-Cholest-8-en-3beta-ol (R03353, EC 5.3.3.5). Catalysed by cholestenol Delta-isomerase: 125653467.
- 5-Phosphoribosylamine <=> 5'-Phosphoribosylglycinamide. ATP + 5-Phosphoribosylamine + Glycine <=> ADP + Orthophosphate + 5'-Phosphoribosylglycinamide (R04144, EC 6.3.4.13). Catalysed by phosphoribosylamine--glycine ligase / phosphoribosylglycinamide formyltransferase / phosphoribosylformylglycinamidine cyclo-ligase: 125664534.
- 5'-Phosphoribosylglycinamide <=> 5'-Phosphoribosyl-N-formylglycinamide. 10-Formyltetrahydrofolate + 5'-Phosphoribosylglycinamide <=> Tetrahydrofolate + 5'-Phosphoribosyl-N-formylglycinamide (R04325, EC 2.1.2.2). Catalysed by phosphoribosylamine--glycine ligase / phosphoribosylglycinamide formyltransferase / phosphoribosylformylglycinamidine cyclo-ligase: 125664534.
- 5'-Phosphoribosyl-N-formylglycinamide <=> 2-(Formamido)-N1-(5'-phosphoribosyl)acetamidine. ATP + 5'-Phosphoribosyl-N-formylglycinamide + L-Glutamine + H2O <=> ADP + Orthophosphate + 2-(Formamido)-N1-(5'-phosphoribosyl)acetamidine + L-Glutamate (R04463, EC 6.3.5.3). Catalysed by phosphoribosylformylglycinamidine synthase: 125679954.
- 2-(Formamido)-N1-(5'-phosphoribosyl)acetamidine <=> Aminoimidazole ribotide. ATP + 2-(Formamido)-N1-(5'-phosphoribosyl)acetamidine <=> ADP + Orthophosphate + Aminoimidazole ribotide (R04208, EC 6.3.3.1). Catalysed by phosphoribosylamine--glycine ligase / phosphoribosylglycinamide formyltransferase / phosphoribosylformylglycinamidine cyclo-ligase: 125664534.
- 1-(5-Phospho-D-ribosyl)-5-amino-4-imidazolecarboxylate <=> Aminoimidazole ribotide. 1-(5-Phospho-D-ribosyl)-5-amino-4-imidazolecarboxylate <=> Aminoimidazole ribotide + CO2 (R04209, EC 4.1.1.21). Catalysed by phosphoribosylaminoimidazole carboxylase / phosphoribosylaminoimidazole-succinocarboxamide synthase: 125682095.
- 1-(5-Phospho-D-ribosyl)-5-amino-4-imidazolecarboxylate <=> 1-(5'-Phosphoribosyl)-5-amino-4-(N-succinocarboxamide)-imidazole. ATP + 1-(5-Phospho-D-ribosyl)-5-amino-4-imidazolecarboxylate + L-Aspartate <=> ADP + Orthophosphate + 1-(5'-Phosphoribosyl)-5-amino-4-(N-succinocarboxamide)-imidazole (R04591, EC 6.3.2.6). Catalysed by phosphoribosylaminoimidazole carboxylase / phosphoribosylaminoimidazole-succinocarboxamide synthase: 125682095.
- 1-(5'-Phosphoribosyl)-5-amino-4-(N-succinocarboxamide)-imidazole <=> 1-(5'-Phosphoribosyl)-5-amino-4-imidazolecarboxamide. 1-(5'-Phosphoribosyl)-5-amino-4-(N-succinocarboxamide)-imidazole <=> Fumarate + 1-(5'-Phosphoribosyl)-5-amino-4-imidazolecarboxamide (R04559, EC 4.3.2.2). Catalysed by adenylosuccinate lyase: 125665810.
- 1-(5'-Phosphoribosyl)-5-amino-4-imidazolecarboxamide <=> 1-(5'-Phosphoribosyl)-5-formamido-4-imidazolecarboxamide. 10-Formyltetrahydrofolate + 1-(5'-Phosphoribosyl)-5-amino-4-imidazolecarboxamide <=> Tetrahydrofolate + 1-(5'-Phosphoribosyl)-5-formamido-4-imidazolecarboxamide (R04560, EC 2.1.2.3). Catalysed by phosphoribosylaminoimidazolecarboxamide formyltransferase / IMP cyclohydrolase: 125647959.
- (2S,3S)-3-Hydroxy-2-methylbutanoyl-CoA <=> 2-Methylacetoacetyl-CoA. (2S,3S)-3-Hydroxy-2-methylbutanoyl-CoA + NAD+ <=> 2-Methylacetoacetyl-CoA + NADH + H+ (R04203, EC 1.1.1.178, 1.1.1.35). Catalysed by 3-hydroxyacyl-CoA dehydrogenase: 125670316; enoyl-CoA hydratase / 3-hydroxyacyl-CoA dehydrogenase / 3,2-trans-enoyl-CoA isomerase: 125665228; 3-hydroxyacyl-CoA dehydrogenase / 3-hydroxy-2-methylbutyryl-CoA dehydrogenase: 125655895, 125656946.
- (2S,3S)-3-Hydroxy-2-methylbutanoyl-CoA <=> 2-Methylbut-2-enoyl-CoA. (2S,3S)-3-Hydroxy-2-methylbutanoyl-CoA <=> 2-Methylbut-2-enoyl-CoA + H2O (R04204, EC 4.2.1.17). Catalysed by enoyl-CoA hydratase: 125668655; enoyl-CoA hydratase / 3-hydroxyacyl-CoA dehydrogenase / 3,2-trans-enoyl-CoA isomerase: 125665228; enoyl-CoA hydratase / long-chain 3-hydroxyacyl-CoA dehydrogenase: 130054403.
- Chlorophyllide <=> Chlorophyll a. Chlorophyll a + H2O <=> Chlorophyllide + Phytol (R05618, EC 3.1.1.14). Catalysed by chlorophyllase: 125663743.
- Chlorophyllide b <=> Chlorophyll b. Chlorophyll b + H2O <=> Chlorophyllide b + Phytol (R09068, EC 3.1.1.14). Catalysed by chlorophyllase: 125663743.
- Lathosterol <=> 7-Dehydrocholesterol. Lathosterol + 2 Ferrocytochrome b5 + Oxygen + 2 H+ <=> 7-Dehydrocholesterol + 2 Ferricytochrome b5 + 2 H2O (R07215, EC 1.14.19.20). Catalysed by Delta7-sterol 5-desaturase: 125646238, 125646239, 125682600.
- 1,7-Dimethylxanthine <=> 1,7-Dimethyluric acid. 1,7-Dimethylxanthine + Oxygen + H2O <=> 1,7-Dimethyluric acid + Hydrogen peroxide (R07977, EC 1.17.3.2). Catalysed by xanthine dehydrogenase/oxidase: 125646862, 125647315, 125649129, 125655837.
- alpha-D-Glucose <=> alpha-D-Glucose 6-phosphate. alpha-D-Glucose + ADP <=> alpha-D-Glucose 6-phosphate + AMP (R09085, EC 2.7.1.147). Catalysed by ADP-dependent glucokinase: 125650422, 125651907.
- Very-long-chain (3R)-3-hydroxyacyl-CoA <=> Very-long-chain 3-oxoacyl-CoA. Very-long-chain (3R)-3-hydroxyacyl-CoA + NADP+ <=> Very-long-chain 3-oxoacyl-CoA + NADPH + H+ (R10826, EC 1.1.1.330). Catalysed by 17beta-estradiol 17-dehydrogenase / very-long-chain 3-oxoacyl-CoA reductase: 125645732.
- Very-long-chain (3R)-3-hydroxyacyl-CoA <=> Very-long-chain trans-2,3-dehydroacyl-CoA. Very-long-chain (3R)-3-hydroxyacyl-CoA <=> Very-long-chain trans-2,3-dehydroacyl-CoA + H2O (R10827, EC 4.2.1.134). Catalysed by very-long-chain (3R)-3-hydroxyacyl-CoA dehydratase: 125648353, 125649951.
- Very-long-chain trans-2,3-dehydroacyl-CoA <=> Very-long-chain acyl-CoA. Very-long-chain acyl-CoA + NADP+ <=> Very-long-chain trans-2,3-dehydroacyl-CoA + NADPH + H+ (R10828, EC 1.3.1.93). Catalysed by very-long-chain enoyl-CoA reductase: 125669560.
- UDP-glucose <=> D-Glucose 1-phosphate. UTP + D-Glucose 1-phosphate <=> Diphosphate + UDP-glucose (R00289, EC 2.7.7.9). Catalysed by UTP--glucose-1-phosphate uridylyltransferase: 125650420.
- UDP-glucose <=> Amylose. UDP-glucose + Amylose <=> UDP + Amylose (R00292, EC 2.4.1.11). Catalysed by glycogen synthase: 125667758; glycogenin: 125659851.
- D-Fructose <=> D-Fructose 6-phosphate. ATP + D-Fructose <=> ADP + D-Fructose 6-phosphate (R00760, EC 2.7.1.1). Catalysed by hexokinase: 125658413, 125659467, 125659469.
- Sucrose <=> D-Fructose. Sucrose + H2O <=> D-Fructose + D-Glucose (R00801, EC 3.2.1.20). Catalysed by alpha-glucosidase: 125678832; maltase-glucoamylase: 125668043; lysosomal alpha-glucosidase: 125668224.
- (S)-3-Methyl-2-oxopentanoic acid + Enzyme N6-(lipoyl)lysine <=> [Dihydrolipoyllysine-residue (2-methylpropanoyl)transferase] S-(2-methylbutanoyl)dihydrolipoyllysine + CO2 (R04225, EC 1.2.4.4). Catalysed by 2-oxoisovalerate dehydrogenase E1 component subunit alpha: 125648931; 2-oxoisovalerate dehydrogenase E1 component subunit beta: 125677451.
- Episterol + 2 Ferrocytochrome b5 + Oxygen + 2 H+ <=> 5,7,24(28)-Ergostatrienol + 2 Ferricytochrome b5 + 2 H2O (R07505). Catalysed by Delta7-sterol 5-desaturase: 125646238, 125646239, 125682600.
- Enzyme N6-(dihydrolipoyl)lysine + NAD+ <=> Enzyme N6-(lipoyl)lysine + NADH + H+ (R07618, EC 1.8.1.4). Catalysed by dihydrolipoyl dehydrogenase: 125655615.

Other genes on the map:
- 125667761: pyruvate dehydrogenase protein X component, mitochondrial-like [K13997]
- 125668441: inositol monophosphatase 3-like [K15759; EC 3.1.3.7]
- 125645721: uncharacterized protein LOC125645721 [K20247; EC 4.4.1.36]
- 125645722: uncharacterized protein LOC125645722 [K20247; EC 4.4.1.36]
- 125645723: uncharacterized protein LOC125645723 [K20247; EC 4.4.1.36]
- 125647413: uncharacterized protein LOC125647413 [K20247; EC 4.4.1.36]
- 125648281: uncharacterized protein LOC125648281 [K20247; EC 4.4.1.36]

Modules complete in this genome:
- C10-C20 isoprenoid biosynthesis, non-plant eukaryotes (M00367)
